A KEGG organism pathway
Organism: Burkholderia pseudomallei NCTC 13179 (Prokaryotes > Bacteria > Betaproteobacteria > Burkholderia)
Genes are placed on KEGG's reference pathway by orthology. The organism may not use every step.

[Reaction sequence 1]
(1) D-Fructose 6-phosphate <=> D-Mannose 6-phosphate. D-Mannose 6-phosphate <=> D-Fructose 6-phosphate (R00772, EC 5.3.1.8). Catalysed by mannose-1-phosphate guanylyltransferase / mannose-6-phosphate isomerase: BBK_2119, BBK_4566, BBK_880.
(2) D-Mannose 6-phosphate <=> D-Mannose 1-phosphate (R01818, EC 5.4.2.8). Catalysed by phosphomannomutase / phosphoglucomutase: BBK_2278.
(3) D-Mannose 1-phosphate => GDP-mannose. GTP + D-Mannose 1-phosphate <=> Diphosphate + GDP-mannose (R00885, EC 2.7.7.13). Catalysed by mannose-1-phosphate guanylyltransferase / mannose-6-phosphate isomerase: BBK_2119, BBK_4566, BBK_880.

[Reaction sequence 2]
(1) GDP-mannose => GDP-4-dehydro-6-deoxy-D-mannose. GDP-mannose <=> GDP-4-dehydro-6-deoxy-D-mannose + H2O (R00888, EC 4.2.1.47). Catalysed by GDPmannose 4,6-dehydratase: gmd (BBK_4405).
(2) GDP-4-dehydro-6-deoxy-D-mannose <=> GDP-6-deoxy-D-mannose. GDP-6-deoxy-D-mannose + NAD+ <=> GDP-4-dehydro-6-deoxy-D-mannose + NADH + H+ (R03397, EC 1.1.1.281). Catalysed by GDP-4-dehydro-6-deoxy-D-mannose reductase: BBK_2133. Alternatively: GDP-6-deoxy-D-mannose + NADP+ <=> GDP-4-dehydro-6-deoxy-D-mannose + NADPH + H+ (R03399, EC 1.1.1.281). Catalysed by GDP-4-dehydro-6-deoxy-D-mannose reductase: BBK_2133.

[Reaction sequence 3]
(1) GDP-mannose => GDP-4-dehydro-6-deoxy-D-mannose. Reaction R00888 (gmd), as in step 1 of reaction sequence 2.
(2) GDP-4-dehydro-6-deoxy-D-mannose => GDP-6-deoxy-D-talose. GDP-6-deoxy-D-talose + NAD+ <=> GDP-4-dehydro-6-deoxy-D-mannose + NADH + H+ (R03396, EC 1.1.1.135). Catalysed by GDP-6-deoxy-D-talose 4-dehydrogenase: BBK_4407. Alternatively: GDP-6-deoxy-D-talose + NADP+ <=> GDP-4-dehydro-6-deoxy-D-mannose + NADPH + H+ (R03398, EC 1.1.1.135). Catalysed by GDP-6-deoxy-D-talose 4-dehydrogenase: BBK_4407.

[Further reactions]
- D-Fructose => D-Fructose 6-phosphate. ATP + D-Fructose <=> ADP + D-Fructose 6-phosphate (R00760, EC 2.7.1.4). Catalysed by fructokinase: BBK_1144, BBK_679.
- D-Fructose 6-phosphate => D-Fructose 1,6-bisphosphate. ATP + D-Fructose 6-phosphate <=> ADP + D-Fructose 1,6-bisphosphate (R00756, EC 2.7.1.11). Catalysed by 6-phosphofructokinase 2: BBK_4697.
- D-Fructose 1,6-bisphosphate => D-Fructose 6-phosphate. D-Fructose 1,6-bisphosphate + H2O <=> D-Fructose 6-phosphate + Orthophosphate (R00762, EC 3.1.3.11). Catalysed by fructose-1,6-bisphosphatase I: BBK_2397.
- D-Fructose 1,6-bisphosphate <=> D-Glyceraldehyde 3-phosphate. D-Fructose 1,6-bisphosphate <=> Glycerone phosphate + D-Glyceraldehyde 3-phosphate (R01068, EC 4.1.2.13). Catalysed by fructose-bisphosphate aldolase, class II: fba (BBK_709).
- D-Glyceraldehyde 3-phosphate <=> Glycerone phosphate (R01015, EC 5.3.1.1). Catalysed by triosephosphate isomerase (TIM): tpiA (BBK_325).
- D-Fructose 1-phosphate <=> Glycerone phosphate + D-Glyceraldehyde (R02568, EC 4.1.2.13). Catalysed by fructose-bisphosphate aldolase, class II: fba.
- D-Glyceraldehyde => D-Glyceraldehyde 3-phosphate. ATP + D-Glyceraldehyde <=> ADP + D-Glyceraldehyde 3-phosphate (R01059, EC 2.7.1.28). Catalysed by triose/dihydroxyacetone kinase / FAD-AMP lyase (cyclizing): dak (BBK_3113).
- D-Mannose => D-Mannose 6-phosphate. Protein N(pi)-phospho-L-histidine + D-Mannose <=> Protein histidine + D-Mannose 6-phosphate (R02630, EC 2.7.1.191). Catalysed by mannose PTS system EIIA component: BBK_1025.
- Fructan => D-Fructose. Fructan(n+1) + H2O <=> D-Fructose + Fructan(n) (R00879, EC 3.2.1.80). Catalysed by fructan beta-fructosidase: BBK_3949.
- 2,4-Diketo-3-deoxy-L-fuconate => (S)-Lactate. 2,4-Diketo-3-deoxy-L-fuconate + H2O <=> (S)-Lactate + Pyruvate (R10691, EC 3.7.1.26). Catalysed by 2,4-didehydro-3-deoxy-L-rhamnonate hydrolase: BBK_3652.
- L-Sorbose => D-Sorbitol. D-Sorbitol + FAD <=> FADH2 + L-Sorbose (R02925, EC 1.1.99.21). Catalysed by D-sorbitol/glycerol dehydrogenase (acceptor) large subunit: polS (BBK_680).
- D-Sorbitol <=> D-Fructose. D-Sorbitol + NAD+ <=> D-Fructose + NADH + H+ (R00875, EC 1.1.1.-). Catalysed by galactitol 2-dehydrogenase / sorbitol dehydrogenase: polS.
- L-Fuculose 1-phosphate => (S)-Lactaldehyde + Glycerone phosphate. L-Fuculose 1-phosphate <=> Glycerone phosphate + (S)-Lactaldehyde (R02262, EC 4.1.2.17). Catalysed by L-fuculose-phosphate aldolase: BBK_565.
- D-Allose 6-phosphate <=> D-Allulose 6-phosphate (R09030, EC 5.3.1.6). Catalysed by ribose 5-phosphate isomerase B: rpiB (BBK_5454).
- L-Fucose => L-Fucono-1,5-lactone. L-Fucose + NAD+ <=> L-Fucono-1,5-lactone + NADH + H+ (R08926, EC 1.1.1.122). Catalysed by D-threo-aldose 1-dehydrogenase: pld1 (BBK_3703).
- L-Fucono-1,5-lactone => L-Fuconate. L-Fucono-1,5-lactone + H2O <=> L-Fuconate (R10689, EC 3.1.1.120). Catalysed by L-fucono-1,5-lactonase: BBK_3654, BBK_3702.
- 2-Dehydro-3-deoxy-L-fuconate => 2,4-Diketo-3-deoxy-L-fuconate. 2-Dehydro-3-deoxy-L-fuconate + NAD+ <=> 2,4-Diketo-3-deoxy-L-fuconate + NADH + H+ (R10690, EC 1.1.1.434). Catalysed by 2-dehydro-3-deoxy-L-fuconate 4-dehydrogenase: BBK_3653, BBK_3701.
- beta-L-Fucopyranose => L-Fucono-1,5-lactone. beta-L-Fucopyranose + NADP+ <=> L-Fucono-1,5-lactone + NADPH + H+ (R13105, EC 1.1.1.435). Catalysed by L-fucose dehydrogenase: BBK_3651.
- Mannitol <=> D-Fructose. Mannitol + NAD+ <=> D-Fructose + NADH + H+ (R00868, EC 1.1.1.11). Catalysed by D-arabinitol 4-dehydrogenase: BBK_666.

This pathway is Fructose and mannose metabolism - Burkholderia pseudomallei NCTC 13179.
KEGG pathway bpk00051
Class: Metabolism > Carbohydrate metabolism

[Modules complete in this genome]
- GDP-Man biosynthesis, Fru-6P => GDP-Man (M01000)
- GDP-D-Rha biosynthesis, GDP-Man => GDP-D-Rha (M01018)
- GDP-6-deoxy-Tal biosynthesis, GDP-Man => GDP-6-deoxy-Tal (M01019)
